Path2Models BMID000000141128: Novobiocin biosynthesis
Organism: Pantoea sp. (strain At-9b)
2 reactions and 7 genes.
The model assigns no subsystems; reactions are grouped by the KEGG pathway of their KEGG reaction, so a group may be only a fragment of its pathway. Arrows are two-way because the pipeline did not curate directions.

1. L-tyrosine:2-oxoglutarate aminotransferase, EC 2.6.1.1, 2.6.1.5, 2.6.1.57, 2.6.1.9
   2-oxoglutarate + L-tyrosine zwitterion ⇌ 3-(4-hydroxyphenyl)pyruvate + L-glutamate  (intracellular)
   Genes: Pat9b_0400 or Pat9b_1346 or Pat9b_5560 or Pat9b_5718 or Pat9b_2564 or Pat9b_0302

2. Prephenate:NAD+ oxidoreductase(decarboxylating), EC 1.3.1.12, 1.3.1.43, 1.3.1.52
   prephenate + NAD(+) ⇌ NADH(2-) + CO(2) + 3-(4-hydroxyphenyl)pyruvate  (intracellular)
   Genes: Pat9b_3047